One subsystem of E3M17 (sirno/niche_expansion_data), a genome-scale metabolic model of an organism or community that the file does not name: 145 reactions and 128 genes.
The model file names no subsystems; reactions are grouped by the subsystem or pathway that their identifiers have in BiGG, VMH, KEGG or MetaCyc, so a group may be only a fragment of its pathway.

- 4-amino-4-deoxychorismate -> 4-Aminobenzoate + H+ + Pyruvate in the cytosol. 4-aminobenzoate synthase (EC 4.1.3.38), encoded by SEED_fig_6666666_289144_peg_1380 or SEED_fig_6666666_289144_peg_1381.
- 4-Aminobenzoate + 6-hydroxymethyl-dihydropterin pyrophosphate -> Dihydropteroate + Diphosphate in the cytosol. Dihydropteroate synthase (EC 2.5.1.15), encoded by SEED_fig_6666666_289144_peg_2800.
- ATP + Dihydropteroate + L-Glutamate -> ADP + 7,8-Dihydrofolate + H+ + Phosphate in the cytosol. Dihydrofolate synthase (EC 6.3.2.17), encoded by SEED_fig_6666666_289144_peg_4009.
- 7,8-Dihydrofolate + H+ + NADPH <-> NADP+ + 5,6,7,8-Tetrahydrofolate in the cytosol. Dihydrofolate reductase (EC 1.5.1.3), encoded by SEED_fig_6666666_289144_peg_3514.
- Glyceraldehyde 3-phosphate + H+ + Pyruvate -> CO2 + 1-deoxy-D-xylulose 5-phosphate in the cytosol. 1-deoxy-D-xylulose 5-phosphate synthase (EC 2.2.1.7), encoded by SEED_fig_6666666_289144_peg_599.
- 1-deoxy-D-xylulose 5-phosphate + H+ + NADPH -> 2-C-methyl-D-erythritol 4-phosphate + NADP+ in the cytosol. 1-deoxy-D-xylulose reductoisomerase (EC 1.1.1.267), encoded by SEED_fig_6666666_289144_peg_2655.
- 2-C-methyl-D-erythritol 4-phosphate + CTP + H+ -> 4-(cytidine 5'-diphospho)-2-C-methyl-D-erythritol + Diphosphate in the cytosol. 2-C-methyl-D-erythritol 4-phosphate cytidylyltransferase (EC 2.7.7.60), encoded by SEED_fig_6666666_289144_peg_1637.
- 4-(cytidine 5'-diphospho)-2-C-methyl-D-erythritol + ATP -> 2-phospho-4-(cytidine 5'-diphospho)-2-C-methyl-D-erythritol + ADP + H+ in the cytosol. 4-(cytidine 5'-diphospho)-2-C-methyl-D-erythritol kinase (EC 2.7.1.148), encoded by SEED_fig_6666666_289144_peg_1027.
- 2-phospho-4-(cytidine 5'-diphospho)-2-C-methyl-D-erythritol -> 2-C-methyl-D-erythritol 2,4-cyclodiphosphate + CMP in the cytosol. 2-C-methyl-D-erythritol 2,4-cyclodiphosphate synthase (EC 4.6.1.12), encoded by SEED_fig_6666666_289144_peg_1636.
- 2-C-methyl-D-erythritol 2,4-cyclodiphosphate + 2 Flavodoxin reduced + H+ -> 2 Flavodoxin semi oxidized + 1-hydroxy-2-methyl-2-(E)-butenyl 4-diphosphate + H2O in the cytosol. 2C-methyl-D-erythritol 2,4 cyclodiphosphate dehydratase, encoded by SEED_fig_6666666_289144_peg_1488 or SEED_fig_6666666_289144_peg_3432.
- H+ + 1-hydroxy-2-methyl-2-(E)-butenyl 4-diphosphate + NADH -> Dimethylallyl diphosphate + H2O + NAD+ in the cytosol. 1-hydroxy-2-methyl-2-(E)-butenyl 4-diphosphate reductase (dmpp) (EC 1.17.1.2), encoded by SEED_fig_6666666_289144_peg_4072.
- Dimethylallyl diphosphate + Isopentenyl diphosphate -> Geranyl diphosphate + Diphosphate in the cytosol. Dimethylallyltranstransferase (EC 2.5.1.1), encoded by SEED_fig_6666666_289144_peg_1055.
- Geranyl diphosphate + Isopentenyl diphosphate -> Farnesyl diphosphate + Diphosphate in the cytosol. Geranyltranstransferase (EC 2.5.1.10), encoded by SEED_fig_6666666_289144_peg_1055.
- Farnesyl diphosphate + H2O + Protoheme -> Heme O + Diphosphate in the cytosol. Heme O synthase (EC 2.5.1.-), encoded by SEED_fig_6666666_289144_peg_81.
- Farnesyl diphosphate + 5 Isopentenyl diphosphate -> All-trans-Octaprenyl diphosphate + 5 Diphosphate in the cytosol. Octaprenyl pyrophosphate synthase (EC 2.5.1.90), encoded by SEED_fig_6666666_289144_peg_3642.
- 1,4-Dihydroxy-2-naphthoate + H+ + All-trans-Octaprenyl diphosphate -> 2-Demethylmenaquinol 8 + CO2 + Diphosphate in the cytosol. 1,4-dihydroxy-2-naphthoate octaprenyltransferase (EC 2.5.1.74), encoded by SEED_fig_6666666_289144_peg_3200.
- 2-Demethylmenaquinol 8 + S-Adenosyl-L-methionine -> S-Adenosyl-L-homocysteine + H+ + Menaquinol 8 in the cytosol. S-adenosylmethione:2-demthylmenaquinole methyltransferase (menaquinone 8) (EC 2.1.1.163), encoded by SEED_fig_6666666_289144_peg_249 or SEED_fig_6666666_289144_peg_2781.
- 4-Hydroxybenzoate + All-trans-Octaprenyl diphosphate -> 3-Octaprenyl-4-hydroxybenzoate + Diphosphate in the cytosol. Hydroxybenzoate octaprenyltransferase (EC 2.5.1.39), encoded by SEED_fig_6666666_289144_peg_1294.
- 3-Octaprenyl-4-hydroxybenzoate + H+ -> 2-Octaprenylphenol + CO2 in the cytosol. Octaprenyl-hydroxybenzoate decarboxylase (EC 4.1.1.98), encoded by SEED_fig_6666666_289144_peg_2433.
- 2-Octaprenylphenol + 0.5 O2 -> 2-Octaprenyl-6-hydroxyphenol in the cytosol. 2-Octaprenylphenol hydroxylase, encoded by SEED_fig_6666666_289144_peg_2783.
- Farnesyl diphosphate + 8 Isopentenyl diphosphate -> 8 Diphosphate + Undecaprenyl diphosphate in the cytosol. Undecaprenyl diphosphate synthase (EC 2.5.1, 2.5.1.31, 2.5.1.), encoded by SEED_fig_6666666_289144_peg_2657.
- H+ + 1-hydroxy-2-methyl-2-(E)-butenyl 4-diphosphate + NADH -> H2O + Isopentenyl diphosphate + NAD+ in the cytosol. 1-hydroxy-2-methyl-2-(E)-butenyl 4-diphosphate reductase (ipdp) (EC 1.17.1.2), encoded by SEED_fig_6666666_289144_peg_2625 or SEED_fig_6666666_289144_peg_4072.
- 1-deoxy-D-xylulose 5-phosphate + NAD+ + O-Phospho-4-hydroxy-L-threonine -> CO2 + H+ + 2 H2O + NADH + Pyridoxine 5'-phosphate + Phosphate in the cytosol. Pyridoxine 5'-phosphate synthase, encoded by SEED_fig_6666666_289144_peg_1476 or SEED_fig_6666666_289144_peg_1892 or (SEED_fig_6666666_289144_peg_1476 and SEED_fig_6666666_289144_peg_1892).
- O2 + Pyridoxine 5'-phosphate -> Hydrogen peroxide + Pyridoxal 5'-phosphate in the cytosol. Pyridoxine 5'-phosphate oxidase (EC 1.4.3.5), encoded by SEED_fig_6666666_289144_peg_4211.
- D-Alanine + Pyridoxal 5'-phosphate -> Pyridoxamine 5'-phosphate + Pyruvate in the cytosol. D-alanine transaminase, encoded by SEED_fig_6666666_289144_peg_2088.
- H2O + O2 + Pyridoxamine 5'-phosphate -> Hydrogen peroxide + Ammonium + Pyridoxal 5'-phosphate in the cytosol. Pyridoxamine 5'-phosphate oxidase (EC 1.4.3.5), encoded by SEED_fig_6666666_289144_peg_4211.
- L-Alanine + Pyridoxal 5'-phosphate -> Pyridoxamine 5'-phosphate + Pyruvate in the cytosol. Alanine transaminase, encoded by SEED_fig_6666666_289144_peg_2088.
- ATP + L-Cysteine + 1-deoxy-D-xylulose 5-phosphate + L-Tyrosine -> 4-Methyl-5-(2-phosphoethyl)-thiazole + L-Alanine + AMP + CO2 + H+ + H2O + Diphosphate + 4-Hydroxy-benzyl alcohol in the cytosol. Thiazole phosphate synthesis, encoded by SEED_fig_6666666_289144_peg_3454 or SEED_fig_6666666_289144_peg_4249 or SEED_fig_6666666_289144_peg_522 or (SEED_fig_6666666_289144_peg_2591 and SEED_fig_6666666_289144_peg_3454) or (SEED_fig_6666666_289144_peg_1646 and SEED_fig_6666666_289144_peg_3060 and SEED_fig_6666666_289144_peg_3454) or (SEED_fig_6666666_289144_peg_2591 and SEED_fig_6666666_289144_peg_3060 and SEED_fig_6666666_289144_peg_3454) or (SEED_fig_6666666_289144_peg_2591 and SEED_fig_6666666_289144_peg_2941 and SEED_fig_6666666_289144_peg_3060 and SEED_fig_6666666_289144_peg_3454).
- 2-Methyl-4-amino-5-hydroxymethylpyrimidine diphosphate + 4-Methyl-5-(2-phosphoethyl)-thiazole + H+ -> Diphosphate + Thiamin monophosphate in the cytosol. Thiamine-phosphate diphosphorylase (EC 2.5.1.3), encoded by SEED_fig_6666666_289144_peg_2032.
- ATP + Thiamin monophosphate -> ADP + Thiamine diphosphate in the cytosol. Thiamine-phosphate kinase (EC 2.7.4.16), encoded by SEED_fig_6666666_289144_peg_3060 or SEED_fig_6666666_289144_peg_522.
- H2O + Thiamine diphosphate -> H+ + Phosphate + Thiamin monophosphate in the cytosol. Thiamin pyrophosphatase (EC 3.6.1.15), encoded by SEED_fig_6666666_289144_peg_1436.
- 2 H2O + Thiamine diphosphate -> H+ + 2 Phosphate + Thiamin in the cytosol. Acidphosphatase (EC 3.1.3.2), no gene assigned.
- ATP + Thiamin -> ADP + H+ + Thiamin monophosphate in the cytosol. Thiamine kinase (EC 2.7.1.89), encoded by SEED_fig_6666666_289144_peg_572.
- ATP + Dehydroglycine + 1-deoxy-D-xylulose 5-phosphate + H+ + IscS with bound sulfur + NADPH -> 4-Methyl-5-(2-phosphoethyl)-thiazole + AMP + CO2 + 2 H2O + IscS sulfur acceptor protein + NADP+ + Diphosphate in the cytosol. Thiazole phosphate synthesis, encoded by SEED_fig_6666666_289144_peg_2591 or (SEED_fig_6666666_289144_peg_2591 and SEED_fig_6666666_289144_peg_3060) or (SEED_fig_6666666_289144_peg_2591 and SEED_fig_6666666_289144_peg_2941 and SEED_fig_6666666_289144_peg_3060).
- L-Cysteine + IscS sulfur acceptor protein -> L-Alanine + IscS with bound sulfur in the cytosol. ISC Cysteine desulfuration, encoded by SEED_fig_6666666_289144_peg_2591.
- [2Fe-1S] desulfurated iron-sulfur cluster + IscS with bound sulfur + IscU scaffold protein -> 4 H+ + IscS sulfur acceptor protein + IscU with bound [2Fe-2S] cluster in the cytosol. ISC [2Fe-2S] regeneration, encoded by SEED_fig_6666666_289144_peg_2591.
- 4 H+ + IscU with bound [2Fe-2S] cluster -> [2Fe-2S] iron-sulfur cluster + IscU scaffold protein in the cytosol. ISC [2Fe-2S] Transfer, encoded by SEED_fig_6666666_289144_peg_2596.
- [2Fe-2S] iron-sulfur cluster + S-Adenosyl-L-methionine + Dethiobiotin -> [2Fe-1S] desulfurated iron-sulfur cluster + Biotin + 5'-Deoxyadenosine + H+ + L-Methionine in the cytosol. Biotin synthase, encoded by SEED_fig_6666666_289144_peg_1141.
- [2Fe-1S] desulfurated iron-sulfur cluster + ATP + H2O + SufBCD scaffold complex + SufSE with bound sulfur -> ADP + 5 H+ + Phosphate + SufBCD with bound [2Fe-2S] cluster + SufSE sulfur acceptor complex in the cytosol. SUF [2Fe-2S] regeneration, encoded by (SEED_fig_6666666_289144_peg_2592 and SEED_fig_6666666_289144_peg_2593 and SEED_fig_6666666_289144_peg_2594 and SEED_fig_6666666_289144_peg_2598) or (SEED_fig_6666666_289144_peg_2593 and SEED_fig_6666666_289144_peg_2594 and SEED_fig_6666666_289144_peg_2595 and SEED_fig_6666666_289144_peg_2598) or (SEED_fig_6666666_289144_peg_2593 and SEED_fig_6666666_289144_peg_2594 and SEED_fig_6666666_289144_peg_2598 and SEED_fig_6666666_289144_peg_436) or (SEED_fig_6666666_289144_peg_2592 and SEED_fig_6666666_289144_peg_2593 and SEED_fig_6666666_289144_peg_2594 and SEED_fig_6666666_289144_peg_2595 and SEED_fig_6666666_289144_peg_2598) or (SEED_fig_6666666_289144_peg_2592 and SEED_fig_6666666_289144_peg_2593 and SEED_fig_6666666_289144_peg_2594 and SEED_fig_6666666_289144_peg_2598 and SEED_fig_6666666_289144_peg_436).
- ATP + FADH2 + 2 Fe2+ + H2O + SufBCD with bound [2Fe-2S] cluster + 2 SufSE with bound sulfur -> ADP + FAD + 7 H+ + Phosphate + SufBCD with two bound [2Fe-2S] clusters + 2 SufSE sulfur acceptor complex in the cytosol. SUF [2Fe-2S] Synthesis II, encoded by (SEED_fig_6666666_289144_peg_2592 and SEED_fig_6666666_289144_peg_2593 and SEED_fig_6666666_289144_peg_2594 and SEED_fig_6666666_289144_peg_2598) or (SEED_fig_6666666_289144_peg_2593 and SEED_fig_6666666_289144_peg_2594 and SEED_fig_6666666_289144_peg_2595 and SEED_fig_6666666_289144_peg_2598) or (SEED_fig_6666666_289144_peg_2593 and SEED_fig_6666666_289144_peg_2594 and SEED_fig_6666666_289144_peg_2598 and SEED_fig_6666666_289144_peg_436) or (SEED_fig_6666666_289144_peg_2592 and SEED_fig_6666666_289144_peg_2593 and SEED_fig_6666666_289144_peg_2594 and SEED_fig_6666666_289144_peg_2595 and SEED_fig_6666666_289144_peg_2598) or (SEED_fig_6666666_289144_peg_2592 and SEED_fig_6666666_289144_peg_2593 and SEED_fig_6666666_289144_peg_2594 and SEED_fig_6666666_289144_peg_2598 and SEED_fig_6666666_289144_peg_436).
- FADH2 + 2 H+ + SufBCD with two bound [2Fe-2S] clusters -> FAD + SufBCD with bound [4Fe-4S] cluster in the cytosol. SUF [4Fe-4S] Reduction, encoded by (SEED_fig_6666666_289144_peg_2593 and SEED_fig_6666666_289144_peg_2594) or (SEED_fig_6666666_289144_peg_2592 and SEED_fig_6666666_289144_peg_2593 and SEED_fig_6666666_289144_peg_2594).
- 4 H+ + SufBCD with bound [4Fe-4S] cluster -> [4Fe-4S] iron-sulfur cluster + SufBCD scaffold complex in the cytosol. SUF [4Fe-4S] Transfer, encoded by SEED_fig_6666666_289144_peg_2592 and SEED_fig_6666666_289144_peg_2593 and SEED_fig_6666666_289144_peg_2594.
- [4Fe-4S] iron-sulfur cluster + 2 S-Adenosyl-L-methionine + H+ + NAD+ + Octanoate (protein bound) -> [2Fe-2S] iron-sulfur cluster + 2 5'-Deoxyadenosine + 2 Fe2+ + Lipoate (protein bound) + 2 L-Methionine + NADH in the cytosol. Lipoate synthase, encoded by SEED_fig_6666666_289144_peg_3227.
- 5'-Deoxyadenosine + H2O -> 5'-deoxyribose + Adenine in the cytosol. 5'-deoxyadenosine nuclosidase, no gene assigned.
- Fe2+ + Protoporphyrin -> 2 H+ + Protoheme in the cytosol. Ferrochelatase (EC 4.99.1.1), encoded by SEED_fig_6666666_289144_peg_199.
- Fe2+ + Sirohydrochlorin -> 3 H+ + Siroheme in the cytosol. Sirohydrochlorin ferrochelatase (EC 4.99.1.4), encoded by SEED_fig_6666666_289144_peg_1453 or SEED_fig_6666666_289144_peg_760.
- L-Cysteine + SufSE sulfur acceptor complex -> L-Alanine + SufSE with bound sulfur in the cytosol. SUF Cysteine desulfuration, encoded by SEED_fig_6666666_289144_peg_2598 or (SEED_fig_6666666_289144_peg_2595 and SEED_fig_6666666_289144_peg_2598) or (SEED_fig_6666666_289144_peg_2598 and SEED_fig_6666666_289144_peg_436).
- 4 H+ + SufBCD with bound [2Fe-2S] cluster -> [2Fe-2S] iron-sulfur cluster + SufBCD scaffold complex in the cytosol. SUF [2Fe-2S] Transfer, encoded by SEED_fig_6666666_289144_peg_2592 and SEED_fig_6666666_289144_peg_2593 and SEED_fig_6666666_289144_peg_2594.
- Dethiobiotin + 2 Sulfur <-> Biotin + Hydrogen sulfide in the cytosol. Biotin synthase (EC 2.8.1.6), no gene assigned.
- IscS with bound sulfur + MoaD Protein with bound AMP + NADH -> AMP + IscS sulfur acceptor protein + MoaD Protein with thiocarboxylate + NAD+ in the cytosol. MoaD sulfuration (nadh, assumed), encoded by SEED_fig_6666666_289144_peg_2591 and SEED_fig_6666666_289144_peg_2674.
- Cyclic pyranopterin monophosphate + Cu2+ + 2 MoaD Protein with thiocarboxylate -> 5 H+ + 2 MoaD Protein with carboxylate + Molybdopterin in the cytosol. Molybdopterin synthase, encoded by SEED_fig_6666666_289144_peg_2674 and SEED_fig_6666666_289144_peg_2675.
- ATP + H+ + MoaD Protein with carboxylate -> MoaD Protein with bound AMP + Diphosphate in the cytosol. Molybdopterin synthase sulfurylase, encoded by SEED_fig_6666666_289144_peg_2941.
- ATP + H+ + Molybdopterin -> Adenylated molybdopterin + Diphosphate in the cytosol. Molybdopterin adenylyltransferase (EC 2.7.7.75), encoded by SEED_fig_6666666_289144_peg_756.
- Molybdenum cofactor + Adenylated molybdopterin -> AMP + Bis-molybdenum cofactor + Cu2+ in the cytosol. Bis-molybdenum cofactor synthase, encoded by SEED_fig_6666666_289144_peg_755.
- Bis-molybdenum cofactor + GTP + H+ -> Bis-molybdopterin mono-guanine dinucleotide + Diphosphate in the cytosol. Bis-molybdopterin guanine dinucleotide synthase (single GDP), encoded by SEED_fig_6666666_289144_peg_4212.
- Bis-molybdopterin mono-guanine dinucleotide + GTP + H+ -> Bis-molybdopterin guanine dinucleotide + Diphosphate in the cytosol. Bis-molybdopterin guanine dinucleotide synthase, encoded by SEED_fig_6666666_289144_peg_4212.
- 2 H+ + Molybdate + Adenylated molybdopterin -> AMP + Cu2+ + H2O + Molybdenum cofactor in the cytosol. Molybdenum cofactor synthase, encoded by SEED_fig_6666666_289144_peg_755.
- 2-Demethylmenaquinone 8 + S-Adenosyl-L-methionine -> S-Adenosyl-L-homocysteine + H+ + Menaquinone 8 in the cytosol. S-adenosylmethione:2-demethylmenaquinone methyltransferase, encoded by SEED_fig_6666666_289144_peg_2781.
- L-Aspartate + Menaquinone 8 -> H+ + Iminoaspartate + Menaquinol 8 in the cytosol. L-aspartate oxidase, encoded by SEED_fig_6666666_289144_peg_4205.
- Dihydroxyacetone phosphate + Iminoaspartate -> 2 H2O + Phosphate + Quinolinate in the cytosol. Quinolinate synthase (EC 2.5.1.72), encoded by SEED_fig_6666666_289144_peg_360.
- 2 H+ + 5-Phospho-alpha-D-ribose 1-diphosphate + Quinolinate -> CO2 + Nicotinate D-ribonucleotide + Diphosphate in the cytosol. Nicotinate-nucleotide diphosphorylase (carboxylating) (EC 2.4.2.19), encoded by SEED_fig_6666666_289144_peg_1983.
- 5-amino-1-(5-phospho-D-ribosyl)imidazole + H2O + NAD+ -> 4-Amino-2-methyl-5-phosphomethylpyrimidine + 2 Formate + 3 H+ + NADH in the cytosol. 4-amino-2-methyl-5-phosphomethylpyrimidine synthetase, encoded by SEED_fig_6666666_289144_peg_3535.
- 4-Amino-2-methyl-5-phosphomethylpyrimidine + ATP -> 2-Methyl-4-amino-5-hydroxymethylpyrimidine diphosphate + ADP in the cytosol. Phosphomethylpyrimidine kinase (EC 2.7.4.7), encoded by SEED_fig_6666666_289144_peg_2031 or SEED_fig_6666666_289144_peg_2032 or SEED_fig_6666666_289144_peg_3534.
- 2-Methyl-4-amino-5-hydroxymethylpyrimidine diphosphate + H2O -> 4-Amino-2-methyl-5-phosphomethylpyrimidine + H+ + Phosphate in the cytosol. 2-Methyl-4-amino-5-hydroxymethylpyrimidine diphosphatase, encoded by SEED_fig_6666666_289144_peg_1436.
- L-Aspartate + H+ -> Beta-Alanine + CO2 in the cytosol. Aspartate 1-decarboxylase (EC 4.1.1.15), encoded by SEED_fig_6666666_289144_peg_3565.
- Beta-Alanine + ATP + (R)-Pantoate -> AMP + H+ + (R)-Pantothenate + Diphosphate in the cytosol. Pantothenate synthase (EC 6.3.2.1), encoded by SEED_fig_6666666_289144_peg_3564.
- ATP + (R)-Pantothenate -> D-4'-Phosphopantothenate + ADP + H+ in the cytosol. Pantothenate kinase (EC 2.7.1.33), encoded by SEED_fig_6666666_289144_peg_1938.
- D-4'-Phosphopantothenate + CTP + L-Cysteine -> N-((R)-4-Phosphopantothenoyl)-L-cysteine + CMP + H+ + Diphosphate in the cytosol. Phosphopantothenate-cysteine ligase (EC 6.3.2.5), encoded by SEED_fig_6666666_289144_peg_2455.
- N-((R)-4-Phosphopantothenoyl)-L-cysteine + H+ -> CO2 + Pantetheine 4'-phosphate in the cytosol. Phosphopantothenoylcysteine decarboxylase (EC 4.1.1.36), encoded by SEED_fig_6666666_289144_peg_2455.
- ATP + H+ + Pantetheine 4'-phosphate -> Dephospho-CoA + Diphosphate in the cytosol. Pantetheine-phosphate adenylyltransferase (EC 2.7.7.3), encoded by SEED_fig_6666666_289144_peg_372.
- ATP + Dephospho-CoA -> ADP + CoA + H+ in the cytosol. Dephospho-CoA kinase (EC 2.7.1.24), encoded by SEED_fig_6666666_289144_peg_1996.
- L-Aspartate + Ubiquinone-8 -> H+ + Iminoaspartate + Ubiquinol-8 in the cytosol. L-aspartate oxidase, encoded by SEED_fig_6666666_289144_peg_4205.
- L-Aspartate + Fumarate -> H+ + Iminoaspartate + Succinate in the cytosol. L-aspartate oxidase (EC 1.5.99), encoded by SEED_fig_6666666_289144_peg_4205.
- L-Aspartate + O2 -> H+ + Hydrogen peroxide + Iminoaspartate in the cytosol. L-aspartate oxidase (EC 1.4.3.16), encoded by SEED_fig_6666666_289144_peg_4205.
- L-Cysteine + Dethiobiotin -> L-Alanine + Biotin + 2 H+ in the cytosol. Biotin synthase (ala-L producing), encoded by SEED_fig_6666666_289144_peg_1141.
- S-Adenosyl-L-methionine + Dethiobiotin + Sulfur -> Biotin + 5'-Deoxyadenosine + H+ + L-Methionine in the cytosol. Biotin synthase (EC 2.8.1.6), encoded by SEED_fig_6666666_289144_peg_1141.
- ATP + Cobinamide + H+ <-> Adenosyl cobinamide + Inorganic triphosphate in the cytosol. Cobinamide adenyltransferase (EC 2.5.1.17), encoded by SEED_fig_6666666_289144_peg_2923.
- ATP + Cob(I)alamin + H+ <-> Adenosylcobalamin + Inorganic triphosphate in the cytosol. Cob(I)alamin adenosyltransferase (EC 2.5.1.17), encoded by SEED_fig_6666666_289144_peg_2923.
- ATP + Cobinamide + H2O -> Adenosyl cobinamide + Phosphate + Diphosphate in the cytosol. Cobinamide adenyltransferase, encoded by SEED_fig_6666666_289144_peg_2923.
- ATP + Cob(I)alamin + H2O -> Adenosylcobalamin + Phosphate + Diphosphate in the cytosol. Cob(I)alamin adenosyltransferase (EC 2.5.1.17), encoded by SEED_fig_6666666_289144_peg_2923.
- GTP + H2O -> Cyclic pyranopterin monophosphate + Diphosphate in the cytosol. Cyclic pyranopterin monophosphate synthase (EC 4.1.99.18), encoded by SEED_fig_6666666_289144_peg_2673 or SEED_fig_6666666_289144_peg_757.
- D-Ribulose 5-phosphate -> 3,4-dihydroxy-2-butanone 4-phosphate + Formate + H+ in the cytosol. 3,4-Dihydroxy-2-butanone-4-phosphate synthase (EC 4.1.99.12), encoded by SEED_fig_6666666_289144_peg_519.
- 4-(1-D-Ribitylamino)-5-aminouracil + 3,4-dihydroxy-2-butanone 4-phosphate -> 6,7-Dimethyl-8-(1-D-ribityl)lumazine + 2 H2O + Phosphate in the cytosol. Riboflavin synthase (EC 2.5.1.78), encoded by SEED_fig_6666666_289144_peg_520.
- 2 6,7-Dimethyl-8-(1-D-ribityl)lumazine -> 4-(1-D-Ribitylamino)-5-aminouracil + Riboflavin in the cytosol. Riboflavin synthase (EC 2.5.1.9), encoded by SEED_fig_6666666_289144_peg_518.
- H+ + NADPH + Riboflavin -> NADP+ + Reduced riboflavin in the cytosol. Flavin reductase (EC 1.5.1.41), encoded by SEED_fig_6666666_289144_peg_3431 or SEED_fig_6666666_289144_peg_930.
- H+ + NADH + Riboflavin -> NAD+ + Reduced riboflavin in the cytosol. Flavin reductase (NAD) (EC 1.5.1.41), encoded by SEED_fig_6666666_289144_peg_930.
- ATP + Riboflavin -> ADP + FMN + H+ in the cytosol. Riboflavin kinase (EC 2.7.1.26), encoded by SEED_fig_6666666_289144_peg_2629.
- ATP + FMN + H+ -> FAD + Diphosphate in the cytosol. FMN adenylyltransferase (EC 2.7.7.2), encoded by SEED_fig_6666666_289144_peg_2629.
- FMN + H+ + NADPH -> Reduced FMN + NADP+ in the cytosol. FMN reductase (EC 1.5.1.39), encoded by SEED_fig_6666666_289144_peg_3431.
- 2,3-dihydroxybenzoylserine + H2O -> 2,3-Dihydroxybenzoate + H+ + L-Serine in the cytosol. 2 3 dihydroxybenzoylserine hydrolase, no gene assigned.
- 2,3-Dihydro-2,3-dihydroxybenzoate + NAD+ <-> 2,3-Dihydroxybenzoate + H+ + NADH in the cytosol. 2,3-dihydro-2,3-dihydroxybenzoate dehydrogenase (EC 1.3.1.28), encoded by SEED_fig_6666666_289144_peg_586 or SEED_fig_6666666_289144_peg_632.
- 2,3-Dihydroxybenzoate + ATP + H+ -> (2,3-Dihydroxybenzoyl)adenylate + Diphosphate in the cytosol. 2,3-dihydroxybenzoate adenylate synthase (EC 2.7.7.58), encoded by SEED_fig_6666666_289144_peg_581.
- 3 (2,3-Dihydroxybenzoyl)adenylate + 3 L-seryl-AMP -> 6 AMP + Enterochelin + 9 H+ in the cytosol. Enterochelin synthase, encoded by SEED_fig_6666666_289144_peg_579.
- 3 (2,3-Dihydroxybenzoyl)adenylate + 3 L-seryl-AMP -> 6 AMP + Enterochelin + 6 H+ in the cytosol. Enterochelin synthase, encoded by SEED_fig_6666666_289144_peg_579.
- ATP + H+ + L-Serine <-> Diphosphate + L-seryl-AMP in the cytosol. (L-seryl)adenylate synthase, encoded by SEED_fig_6666666_289144_peg_583.
- D-Erythrose 4-phosphate + H2O + NAD+ <-> 4-Phospho-D-erythronate + 2 H+ + NADH in the cytosol. Erythrose 4-phosphate dehydrogenase (EC 1.2.1.72), no gene assigned.
- 4-Phospho-D-erythronate + NAD+ <-> H+ + NADH + 2-Oxo-3-hydroxy-4-phosphobutanoate in the cytosol. Erythronate 4-phosphate (4per) dehydrogenase (EC 1.1.1.290), encoded by SEED_fig_6666666_289144_peg_1734.
- L-Glutamate + 2-Oxo-3-hydroxy-4-phosphobutanoate <-> 2-Oxoglutarate + O-Phospho-4-hydroxy-L-threonine in the cytosol. O-Phospho-4-hydroxy-L-threonine:2-oxoglutarate aminotransferase (EC 2.6.1.52), no gene assigned.
- H2O + O-Phospho-4-hydroxy-L-threonine -> 4-Hydroxy-L-threonine + Phosphate in the cytosol. 4-Hydroxy-L-threonine synthase (EC 4.2.3.1), encoded by SEED_fig_6666666_289144_peg_1676.
- 4-Hydroxy-L-threonine + ATP -> ADP + H+ + O-Phospho-4-hydroxy-L-threonine in the cytosol. 4-Hydroxy-L-threonine kinase (EC 2.7.1), no gene assigned.
- FAD + H+ + NADPH -> FADH2 + NADP+ in the cytosol. FAD reductase (EC 1.5.1.45), encoded by SEED_fig_6666666_289144_peg_3431.
- ATP + L-Cysteine + L-Glutamate -> ADP + Gamma-L-Glutamyl-L-cysteine + H+ + Phosphate in the cytosol. Gamma-glutamylcysteine synthetase (EC 6.3.2.2), encoded by SEED_fig_6666666_289144_peg_389.
- ATP + Gamma-L-Glutamyl-L-cysteine + Glycine -> ADP + Reduced glutathione + H+ + Phosphate in the cytosol. Glutathione synthetase (EC 6.3.2.3), encoded by SEED_fig_6666666_289144_peg_2409.
- Formaldehyde + Reduced glutathione <-> Hydroxymethylglutathione in the cytosol. Formaldehyde glutathione ligase (spontaneous) (EC 4.4.1.22), spontaneous (no gene).
- Hydroxymethylglutathione + NAD+ <-> S-Formylglutathione + H+ + NADH in the cytosol. Formaldehyde dehydrogenase (EC 1.1.1, 1.1.1.284), encoded by SEED_fig_6666666_289144_peg_837 or SEED_fig_6666666_289144_peg_88.
- S-Formylglutathione + H2O -> Formate + Reduced glutathione + H+ in the cytosol. S-Formylglutathione hydralase (EC 3.1.2.12), encoded by SEED_fig_6666666_289144_peg_87.
- Oxidized glutathione + H+ + NADPH <-> 2 Reduced glutathione + NADP+ in the cytosol. Glutathione oxidoreductase (EC 1.8.1.7), encoded by SEED_fig_6666666_289144_peg_3779.
- Reduced glutathione + H2O -> Cys-Gly + L-Glutamate in the periplasm. Glutathione hydralase (periplasmic) (EC 3.4.19, 3.4.19.13), encoded by SEED_fig_6666666_289144_peg_2478.
- GTP + H2O -> 2-Amino-4-hydroxy-6-(erythro-1,2,3-trihydroxypropyl)dihydropteridine triphosphate + Formate + H+ in the cytosol. GTP cyclohydrolase I (EC 3.5.4.16), encoded by SEED_fig_6666666_289144_peg_4026.
- 2-Amino-4-hydroxy-6-(erythro-1,2,3-trihydroxypropyl)dihydropteridine triphosphate + H2O -> Dihydroneopterin monophosphate + H+ + Diphosphate in the cytosol. Dihydroneopterin triphosphate pyrophosphatase (EC 3.6.1.67), encoded by SEED_fig_6666666_289144_peg_1998 or SEED_fig_6666666_289144_peg_3413 or SEED_fig_6666666_289144_peg_3510 or SEED_fig_6666666_289144_peg_626 or SEED_fig_6666666_289144_peg_689.
- Dihydroneopterin monophosphate + H2O -> Dihydroneopterin + Phosphate in the cytosol. Dihydroneopterin monophosphate dephosphorylase (EC 3.6.1.-), encoded by SEED_fig_6666666_289144_peg_3413 or SEED_fig_6666666_289144_peg_3510 or SEED_fig_6666666_289144_peg_689.
- Dihydroneopterin <-> 6-hydroxymethyl dihydropterin + Glycolaldehyde in the cytosol. Dihydroneopterin aldolase reversible (EC 4.1.2.25), encoded by SEED_fig_6666666_289144_peg_1909.
- 6-hydroxymethyl dihydropterin + ATP -> 6-hydroxymethyl-dihydropterin pyrophosphate + AMP + H+ in the cytosol. 6-hydroxymethyl-dihydropterin pyrophosphokinase (EC 2.7.6.3), encoded by SEED_fig_6666666_289144_peg_603.
- GTP + 3 H2O -> 2,5-Diamino-6-(ribosylamino)-4-(3H)-pyrimidinone 5'-phosphate + Formate + 2 H+ + Diphosphate in the cytosol. GTP cyclohydrolase II (25drapp) (EC 3.5.4.25), no gene assigned.
- 2,5-Diamino-6-(ribosylamino)-4-(3H)-pyrimidinone 5'-phosphate + H+ + H2O -> 5-Amino-6-(5'-phosphoribosylamino)uracil + Ammonium in the cytosol. Diaminohydroxyphosphoribosylaminopryrimidine deaminase (25drapp) (EC 3.5.4.26), encoded by SEED_fig_6666666_289144_peg_517.
- 5-Amino-6-(5'-phosphoribosylamino)uracil + H+ + NADPH -> 5-Amino-6-(5'-phosphoribitylamino)uracil + NADP+ in the cytosol. 5-amino-6-(5-phosphoribosylamino)uracil reductase (EC 1.1.1.193), encoded by SEED_fig_6666666_289144_peg_517.
- 5-Amino-6-(5'-phosphoribitylamino)uracil + H2O -> 4-(1-D-Ribitylamino)-5-aminouracil + Phosphate in the cytosol. Pyrimidine phosphatase (EC 3.1.3.-), no gene assigned.
- ATP + GTP -> AMP + Guanosine 3'-diphosphate 5'-triphosphate + H+ in the cytosol. GTP diphosphokinase (EC 2.7.6.5), encoded by SEED_fig_6666666_289144_peg_4190.
- Guanosine 3'-diphosphate 5'-triphosphate + H2O -> H+ + Phosphate + Guanosine 3',5'-bis(diphosphate) in the cytosol. Guanosine-5'-triphosphate,3'-diphosphate diphosphatase (EC 3.6.1.40), encoded by SEED_fig_6666666_289144_peg_3790.
- H2O + Guanosine 3',5'-bis(diphosphate) -> GDP + Diphosphate in the cytosol. Guanosine-3',5'-bis(diphosphate) 3'-diphosphatase (EC 3.1.7.2), encoded by SEED_fig_6666666_289144_peg_3186.
- 4-Amino-5-hydroxymethyl-2-methylpyrimidine + ATP -> 4-Amino-2-methyl-5-phosphomethylpyrimidine + ADP + H+ in the cytosol. Hydroxymethylpyrimidine kinase (ATP) (EC 2.7.1.49), encoded by SEED_fig_6666666_289144_peg_1079 or SEED_fig_6666666_289144_peg_2031 or SEED_fig_6666666_289144_peg_2032 or SEED_fig_6666666_289144_peg_3534.
- Chorismate <-> Isochorismate in the cytosol. Isochorismate synthase (EC 5.4.4.2), encoded by SEED_fig_6666666_289144_peg_580.
- H2O + Isochorismate -> 2,3-Dihydro-2,3-dihydroxybenzoate + Pyruvate in the cytosol. Isochorismatase (EC 3.3.2.1), encoded by SEED_fig_6666666_289144_peg_582.
- H+ + Octanoyl-ACP (n-C8:0ACP) -> Acyl carrier protein + Octanoate (protein bound) in the cytosol. Lipoyl(octanoyl) transferase, encoded by SEED_fig_6666666_289144_peg_3226.
- 3-Methyl-2-oxobutanoate + H2O + 5,10-Methylenetetrahydrofolate -> 2-Dehydropantoate + 5,6,7,8-Tetrahydrofolate in the cytosol. 3-methyl-2-oxobutanoate hydroxymethyltransferase (EC 2.1.2.11), encoded by SEED_fig_6666666_289144_peg_601.
- 2-Dehydropantoate + H+ + NADPH -> NADP+ + (R)-Pantoate in the cytosol. 2-dehydropantoate 2-reductase (EC 1.1.1.169), no gene assigned.
- H2O + NAD+ -> AMP + 2 H+ + NMN in the cytosol. NAD diphosphatase (EC 3.6.1.9), encoded by SEED_fig_6666666_289144_peg_3810 or SEED_fig_6666666_289144_peg_3945.
- ATP + H+ + NMN -> NAD+ + Diphosphate in the cytosol. Nicotinamide-nucleotide adenylyltransferase (EC 2.7.7.18), encoded by SEED_fig_6666666_289144_peg_3217.
- ATP + NAD+ -> ADP + H+ + NADP+ in the cytosol. NAD kinase (EC 2.7.1.23), encoded by SEED_fig_6666666_289144_peg_1497.
- ATP + Deamino-NAD+ + Ammonium -> AMP + H+ + NAD+ + Diphosphate in the cytosol. NAD synthase (nh3) (EC 6.3.1.5), encoded by SEED_fig_6666666_289144_peg_2616.
- O-Succinylbenzoyl-CoA -> CoA + 1,4-Dihydroxy-2-naphthoate in the cytosol. Naphthoate synthase (EC 4.1.3.36), encoded by SEED_fig_6666666_289144_peg_2904.
- ATP + N Ribosylnicotinamide C11H15N2O5 -> ADP + H+ + NMN in the cytosol. Ribosylnicotinamide kinase (EC 2.7.1.22), no gene assigned.
- S-Adenosyl-L-methionine + NADPH + L-Tyrosine -> P-Cresol + 5'-Deoxyadenosine + Dehydroglycine + H+ + L-Methionine + NADP+ in the cytosol. Tyrosine lyase (EC 4.1.99.19), encoded by SEED_fig_6666666_289144_peg_3454.
- Coproporphyrinogen III + 2 H+ + O2 -> 2 CO2 + 2 H2O + Protoporphyrinogen IX in the cytosol. Coproporphyrinogen oxidase (O2 required) (EC 1.3.3.3), encoded by SEED_fig_6666666_289144_peg_62.
- 1.5 O2 + Protoporphyrinogen IX -> 3 H2O + Protoporphyrin in the cytosol. Protoporphyrinogen oxidase (aerobic) (EC 1.3.3.4), encoded by SEED_fig_6666666_289144_peg_1032 or SEED_fig_6666666_289144_peg_2029.
- 2 S-Adenosyl-L-methionine + Coproporphyrinogen III -> 2 CO2 + 2 5'-Deoxyadenosine + 2 L-Methionine + Protoporphyrinogen IX in the cytosol. Oxygen Independent coproporphyrinogen-III oxidase (EC 1.3.99.22), encoded by SEED_fig_6666666_289144_peg_2426 or SEED_fig_6666666_289144_peg_617.
- L-Glutamate 1-semialdehyde <-> 5-Amino-4-oxopentanoate in the cytosol. Glutamate-1-semialdehyde aminotransferase (EC 5.4.3.8), encoded by SEED_fig_6666666_289144_peg_2033.
- 2 5-Amino-4-oxopentanoate -> H+ + 2 H2O + Porphobilinogen in the cytosol. Porphobilinogen synthase (EC 4.2.1.24), encoded by SEED_fig_6666666_289144_peg_2896.
- H2O + 4 Porphobilinogen -> Hydroxymethylbilane + 4 Ammonium in the cytosol. Hydroxymethylbilane synthase (EC 4.3.1.8), encoded by SEED_fig_6666666_289144_peg_2445.
- Hydroxymethylbilane -> H2O + Uroporphyrinogen III in the cytosol. Uroporphyrinogen-III synthase (EC 4.2.1.75), encoded by SEED_fig_6666666_289144_peg_2444 or SEED_fig_6666666_289144_peg_3873.
- 2 S-Adenosyl-L-methionine + Uroporphyrinogen III -> 2 S-Adenosyl-L-homocysteine + Dihydrosirohydrochlorin + H+ in the cytosol. Uroporphyrinogen methyltransferase (EC 2.1.1.107), encoded by SEED_fig_6666666_289144_peg_1453 or SEED_fig_6666666_289144_peg_2443 or SEED_fig_6666666_289144_peg_3873 or SEED_fig_6666666_289144_peg_760.
- Dihydrosirohydrochlorin + NAD+ -> H+ + NADH + Sirohydrochlorin in the cytosol. Sirohydrochlorin dehydrogenase (NAD) (EC 1.3.1.76), encoded by SEED_fig_6666666_289144_peg_1453 or SEED_fig_6666666_289144_peg_760.
- 4 H+ + Uroporphyrinogen III -> 4 CO2 + Coproporphyrinogen III in the cytosol. Uroporphyrinogen decarboxylase (uroporphyrinogen III) (EC 4.1.1.37), encoded by SEED_fig_6666666_289144_peg_2760.
- L-Glutamyl-tRNA(Glu) + H+ + NADPH -> L-Glutamate 1-semialdehyde + NADP+ + TRNA (Glu) in the cytosol. Glutamyl-tRNA reductase (EC 1.2.1.70), encoded by SEED_fig_6666666_289144_peg_1030.
- ATP + L-Glutamate + TRNA (Glu) -> AMP + L-Glutamyl-tRNA(Glu) + Diphosphate in the cytosol. Glutamyl-tRNA synthetase (EC 6.1.1.24), encoded by SEED_fig_6666666_289144_peg_3407 or SEED_fig_6666666_289144_peg_607.

Subsystem: Cofactor and Prosthetic Group Biosynthesis